miBC2022_Pumilibacter_muris_CLA_AA_M08-draft (thh32/MiMiC2): chitin degradation to ethanol
Organism: an organism or community that the file does not name
5 reactions and 5 genes.

- NAD + L-Malate → CO2 + Pyruvate + NADH in the cytosol. (S)-malate:NAD+ oxidoreductase (decarboxylating) (EC 1.1.1.38), encoded by NODE_1_length_542186_cov_348.989008_77289_78392.
- H+ + Oxaloacetate → CO2 + Pyruvate in the cytosol. oxaloacetate carboxy-lyase (pyruvate-forming) (EC 4.1.1.112, 4.1.1.3, 7.2.4.2), encoded by (NODE_1_length_542186_cov_348.989008_399101_397722 and NODE_1_length_542186_cov_348.989008_400353_399229) or NODE_1_length_542186_cov_348.989008_77295_78383.
- ATP + CoA + Acetate → H+ + AMP + PPi + Acetyl-CoA in the cytosol. Acetate:CoA ligase (AMP-forming) (EC 6.2.1.1), encoded by NODE_11_length_57146_cov_369.013037_50611_49013.
- ATP + Acetate → PPi + Acetyl adenylate in the cytosol. ATP:acetate adenylyltransferase (EC 6.2.1.1), encoded by NODE_11_length_57146_cov_369.013037_50611_49013.
- CoA + Acetyl adenylate → H+ + AMP + Acetyl-CoA in the cytosol. acetyl adenylate:CoA acetyltransferase (EC 6.2.1.1), encoded by NODE_11_length_57146_cov_369.013037_50611_49013.